De Novo Triacylglycerol Biosynthesis TG(18:0/15:0/24:0) (SMP0018266, PW019141)

Organism: Homo sapiens
Category: Metabolite Pathway / Metabolic

Reactions and transport
1. NADH + Dihydroxyacetone phosphate + Hydrogen Ion => NAD + Glycerol 3-phosphate; enzyme: Glycerol-3-phosphate dehydrogenase [NAD(+)], cytoplasmic (GPD1)
2. Stearoyl-CoA + Glycerol 3-phosphate => Coenzyme A + LPA(18:0/0:0); enzyme: Glycerol-3-phosphate acyltransferase 1, mitochondrial (GPAM)
3. LPA(18:0/0:0) + Pentadecanoyl-CoA => Coenzyme A + PA(18:0/15:0); enzyme: 1-acyl-sn-glycerol-3-phosphate acyltransferase alpha (AGPAT1)
4. Water + PA(18:0/15:0) => Phosphate + DG(18:0/15:0/0:0); enzyme: Phosphatidate phosphatase LPIN1 (LPIN1)
5. Tetracosanoyl-CoA + DG(18:0/15:0/0:0) => TG(18:0/15:0/24:0) + Coenzyme A; enzyme: Diacylglycerol O-acyltransferase 1 (DGAT1)

Linked pathways
Glycolysis via Dihydroxyacetone phosphate

Proteins
Glycerol-3-phosphate acyltransferase 1, mitochondrial (GPAM, Q9HCL2); Glycerol-3-phosphate dehydrogenase [NAD(+)], cytoplasmic (GPD1, P21695); 1-acyl-sn-glycerol-3-phosphate acyltransferase alpha (AGPAT1, Q99943); Diacylglycerol O-acyltransferase 1 (DGAT1, O75907); Phosphatidate phosphatase LPIN1 (LPIN1, Q14693)

Metabolites
Coenzyme A; DG(18:0/15:0/0:0); Dihydroxyacetone phosphate; Glycerol 3-phosphate; Hydrogen Ion; LPA(18:0/0:0); NAD; NADH; PA(18:0/15:0); Pentadecanoyl-CoA; Phosphate; Stearoyl-CoA; TG(18:0/15:0/24:0); Tetracosanoyl-CoA; Water

Summary
A triglyceride (TG, triacylglycerol, TAG, or triacylglyceride) is an ester derived from glycerol and three fatty acids. Triglycerides are the main constituents of body fat in humans and other animals, as well as vegetable fat. They are also present in the blood to enable the bidirectional transference of adipose fat and blood glucose from the liver, and are a major component of human skin oils. (Wikipedia) De novo biosynthesis of triglycerides is also known as the phosphatidic acid pathway, and it is mainly associated with the liver and adipose tissue. All membrane-localized enzymes are coloured dark green in the image. First, dihydroxyacetone phosphate (or glycerone phosphate) from glycolysis is used by the cytosolic enzyme glycerol-3-phosphate dehydrogenase [NAD(+)] to synthesize sn-glycerol 3-phosphate. Second, the mitochondrial outer membrane enzyme glycerol-3-phosphate acyltransferase esterifies an acyl-group to the sn-1 position of sn-glycerol 3-phosphate to form 1-acyl-sn-glycerol 3-phosphate (lysophosphatidic acid or LPA). The next three steps are localized to the endoplasmic reticulum membrane. The enzyme 1-acyl-sn-glycerol-3-phosphate acyltransferase converts LPA into phosphatidic acid (1,2-diacyl-sn-glycerol 3-phosphate) by esterifying an acyl-group to the sn-2 position of the glycerol backbone. Next, magnesium-dependent phosphatidate phosphatase catalyzes the conversion of phosphatidic acid into diacylglycerol. Last, the enzyme diacylglycerol O-acyltransferase synthesizes triacylglycerol from diacylglycerol and a fatty acyl-CoA.

References
PMID 18238778, PMID 21873652, PMID 16214399, PMID 8944226, PMID 24549054, PMID 7772607, PMID 14702039, PMID 17974005